Bacterial secretion system - Methanosarcina barkeri 3
KEGG pathway mbak03070
Organism: Methanosarcina barkeri 3 (Prokaryotes > Archaea > Methanobacteriota > Methanosarcina)
Derived from the reference map by orthology, which does not show that the pathway is active here.
Class: Environmental Information Processing > Membrane transport

Genes:
  MSBR3_2289: Protein-export membrane protein SecD [K03072]
  MSBR3_2290: Protein-export membrane protein SecF [K03074]
  MSBR3_2598: Preprotein translocase secY subunit [K03076]
  MSBR3_2984: Signal recognition particle 54 kDa protein [K03110]
  MSBR3_2362: Signal recognition particle, subunit Ffh SRP54 [K03106; EC 3.6.5.4]
  MSBR3_0333: Twin-arginine translocation protein TatA [K03116]
  MSBR3_0334: Twin-arginine translocation protein TatA [K03116]
  MSBR3_0331: Twin-arginine translocation protein TatC [K03118]
  MSBR3_0332: Twin-arginine translocation protein TatC [K03118]
